AGORA2 Enterococcus faecalis T20: Fatty acid synthesis
Organism: Enterococcus faecalis T20
109 reactions and 6 genes.

reaction | equation | compartment | EC | gene rule | PMID
3OAS2M3: 2-methylpropionyl-ACPmalonyl-[acyl-carrier-protein] C-acyltransferase (decarboxylating) | 2-methylpropionyl-ACP,isobutyryl-ACP + H+ + Malonyl-[acyl-carrier protein] → 4-methyl-3-oxo-pentanoyl-ACP + acyl carrier protein + CO2 | cytosol | 2.3.1.41 | WMA_RS14130 and (WMA_RS14105 or WMA_RS04400) | -
3OAR4M5: 4-methyl-3-oxo-pentanoyl-ACPNADP+ oxidoreductase | 4-methyl-3-oxo-pentanoyl-ACP + H+ + NADPH ⇌ 4-methyl-3-hydroxy-pentanoyl-ACP + NADP+ | cytosol | 1.1.1.100 | WMA_RS14110 | -
3OAS3M4: 3-methylbutanoyl-ACPmalonyl-[acyl-carrier-protein] C-acyltransferase (decarboxylating) | 3-methylbutanoyl-ACP,isovaleryl-ACP + H+ + Malonyl-[acyl-carrier protein] → 5-methyl-3-oxo-hexanoyl-ACP + acyl carrier protein + CO2 | cytosol | 2.3.1.41 | (WMA_RS14105 or WMA_RS04400) and WMA_RS14130 | -
3OAR5M6: 5-methyl-3-oxo-hexanoyl-ACPNADP+ oxidoreductase | 5-methyl-3-oxo-hexanoyl-ACP + H+ + NADPH ⇌ 5-methyl-3-hydroxy-hexanoyl-ACP + NADP+ | cytosol | 1.1.1.100 | WMA_RS14110 | -
3HAD5M6: 5-methyl-3-hydroxy-hexanoyl-ACP hydro-lyase | 5-methyl-3-hydroxy-hexanoyl-ACP → 5-methyl-trans-hex-2-enoyl-ACP + H2O | cytosol | 4.2.1.59 | - | -
EAR5M6x: 5-methyl-trans-hex-2-enoyl-ACPNAD+ oxidoreductase (A-specific) | 5-methyl-trans-hex-2-enoyl-ACP + H+ + NADH → 5-methyl-hexanoyl-ACP + NAD+ | cytosol | 1.3.1.9 | WMA_RS04395 | -
3OAS5M6: 5-methyl-hexanoyl-ACPmalonyl-[acyl-carrier-protein] C-acyltransferase (decarboxylating) | 5-methyl-hexanoyl-ACP + H+ + Malonyl-[acyl-carrier protein] → 7-methyl-3-oxo-octanoyl-ACP + acyl carrier protein + CO2 | cytosol | 2.3.1.41 | WMA_RS14130 and (WMA_RS04400 or WMA_RS14105) | -
3OAR7M8: 7-methyl-3-oxo-octanoyl-ACPNADP+ oxidoreductase | 7-methyl-3-oxo-octanoyl-ACP + H+ + NADPH ⇌ 7-methyl-3-hydroxy-octanoyl-ACP + NADP+ | cytosol | 1.1.1.100 | WMA_RS14110 | -
3HAD7M8: 7-methyl-3-hydroxy-octanoyl-ACP hydro-lyase | 7-methyl-3-hydroxy-octanoyl-ACP → 7-methyl-trans-oct-2-enoyl-ACP + H2O | cytosol | 4.2.1.59 | - | -
EAR7M8x: 7-methyl-trans-oct-2-enoyl-ACPNAD+ oxidoreductase (A-specific) | 7-methyl-trans-oct-2-enoyl-ACP + H+ + NADH → 7-methyl-octanoyl-ACP + NAD+ | cytosol | 1.3.1.9 | WMA_RS04395 | -
3OAS7M8: 7-methyl-octanoyl-ACPmalonyl-[acyl-carrier-protein] C-acyltransferase (decarboxylating) | 7-methyl-octanoyl-ACP + H+ + Malonyl-[acyl-carrier protein] → 9-methyl-3-oxo-decanoyl-ACP + acyl carrier protein + CO2 | cytosol | 2.3.1.41 | WMA_RS14130 and (WMA_RS04400 or WMA_RS14105) | -
3OAR9M10: 9-methyl-3-oxo-decanoyl-ACPNADP+ oxidoreductase | 9-methyl-3-oxo-decanoyl-ACP + H+ + NADPH ⇌ 9-methyl-3-hydroxy-decanoyl-ACP + NADP+ | cytosol | 1.1.1.100 | WMA_RS14110 | -
3HAD9M10: 9-methyl-3-hydroxy-decanoyl-ACP hydro-lyase | 9-methyl-3-hydroxy-decanoyl-ACP → 9-methyl-trans-dec-2-enoyl-ACP + H2O | cytosol | 4.2.1.59 | - | -
EAR9M10x: 9-methyl-trans-dec-2-enoyl-ACPNAD+ oxidoreductase (A-specific) | 9-methyl-trans-dec-2-enoyl-ACP + H+ + NADH → 9-methyl-decanoyl-ACP + NAD+ | cytosol | 1.3.1.9 | WMA_RS04395 | -
3OAS9M10: 9-methyl-decanoyl-ACPmalonyl-[acyl-carrier-protein] C-acyltransferase (decarboxylating) | 9-methyl-decanoyl-ACP + H+ + Malonyl-[acyl-carrier protein] → 11-methyl-3-oxo-dodecanoyl-ACP + acyl carrier protein + CO2 | cytosol | 2.3.1.41 | WMA_RS14130 and (WMA_RS04400 or WMA_RS14105) | -
3OAR11M12: 11-methyl-3-oxo-dodecanoyl-ACPNADP+ oxidoreductase | 11-methyl-3-oxo-dodecanoyl-ACP + H+ + NADPH ⇌ 11-methyl-3-hydroxy-dodecanoyl-ACP + NADP+ | cytosol | 1.1.1.100 | WMA_RS14110 | -
3HAD11M12: 11-methyl-3-hydroxy-dodecanoyl-ACP hydro-lyase | 11-methyl-3-hydroxy-dodecanoyl-ACP → 11-methyl-trans-dodec-2-enoyl-ACP + H2O | cytosol | 4.2.1.59 | - | -
EAR11M12x: 11-methyl-trans-dodec-2-enoyl-ACPNAD+ oxidoreductase (A-specific) | 11-methyl-trans-dodec-2-enoyl-ACP + H+ + NADH → 11-methyl-dodecanoyl-ACP + NAD+ | cytosol | 1.3.1.9 | WMA_RS04395 | -
3OAS11M12: 11-methyl-dodecanoyl-ACPmalonyl-[acyl-carrier-protein] C-acyltransferase (decarboxylating) | 11-methyl-dodecanoyl-ACP + H+ + Malonyl-[acyl-carrier protein] → 13-methyl-3-oxo-tetra-decanoyl-ACP + acyl carrier protein + CO2 | cytosol | 2.3.1.41 | (WMA_RS04400 or WMA_RS14105) and WMA_RS14130 | -
3OAR13M14: 13-methyl-3-oxo-tetra-decanoyl-ACPNADP+ oxidoreductase | 13-methyl-3-oxo-tetra-decanoyl-ACP + H+ + NADPH ⇌ 13-methyl-3-hydroxy-tetra-decanoyl-ACP + NADP+ | cytosol | 1.1.1.100 | WMA_RS14110 | -
3HAD13M14: 13-methyl-3-hydroxy-tetra-decanoyl-ACP hydro-lyase | 13-methyl-3-hydroxy-tetra-decanoyl-ACP → 13-methyl-trans-tetra-dec-2-enoyl-ACP + H2O | cytosol | 4.2.1.59 | - | -
EAR13M14x: 13-methyl-trans-tetra-dec-2-enoyl-ACPNAD+ oxidoreductase (A-specific) | 13-methyl-trans-tetra-dec-2-enoyl-ACP + H+ + NADH → 13-methyl-tetra-decanoyl-ACP + NAD+ | cytosol | 1.3.1.9 | WMA_RS04395 | -
3OAS13M14: 13-methyl-tetra-decanoyl-ACPmalonyl-[acyl-carrier-protein] C-acyltransferase (decarboxylating) | 13-methyl-tetra-decanoyl-ACP + H+ + Malonyl-[acyl-carrier protein] → 15-methyl-3-oxo-hexa-decanoyl-ACP + acyl carrier protein + CO2 | cytosol | 2.3.1.41 | (WMA_RS04400 or WMA_RS14105) and WMA_RS14130 | -
3OAR15M16: 15-methyl-3-oxo-hexa-decanoyl-ACPNADP+ oxidoreductase | 15-methyl-3-oxo-hexa-decanoyl-ACP + H+ + NADPH ⇌ 15-methyl-3-hydroxy-hexa-decanoyl-ACP + NADP+ | cytosol | 1.1.1.100 | WMA_RS14110 | -
3HAD15M16: 15-methyl-3-hydroxy-hexa-decanoyl-ACP hydro-lyase | 15-methyl-3-hydroxy-hexa-decanoyl-ACP → 15-methyl-trans-hexa-dec-2-enoyl-ACP + H2O | cytosol | 4.2.1.59 | - | -
EAR15M16x: 15-methyl-trans-hexa-dec-2-enoyl-ACPNAD+ oxidoreductase (A-specific) | 15-methyl-trans-hexa-dec-2-enoyl-ACP + H+ + NADH → 15-methyl-hexa-decanoyl-ACP + NAD+ | cytosol | 1.3.1.9 | WMA_RS04395 | -
3OAS4M3O6: 4-methyl-3-oxo-hexanoyl-ACPmalonyl-[acyl-carrier-protein] C-acyltransferase (decarboxylating) | 2-methylbutanoyl-ACP,2-methylbutyryl-ACP + H+ + Malonyl-[acyl-carrier protein] → 4-methyl-3-oxo-hexanoyl-ACP + acyl carrier protein + CO2 | cytosol | 2.3.1.41 | WMA_RS14130 and (WMA_RS14105 or WMA_RS04400) | -
3OAR4M6: 4-methyl-3-oxo-hexanoyl-ACPNADP+ oxidoreductase | 4-methyl-3-oxo-hexanoyl-ACP + H+ + NADPH ⇌ 4-methyl-3-hydroxy-hexanoyl-ACP + NADP+ | cytosol | 1.1.1.100 | WMA_RS14110 | -
3HAD4M6: 4-methyl-3-hydroxy-hexanoyl-ACP hydro-lyase | 4-methyl-3-hydroxy-hexanoyl-ACP → 4-methyl-trans-hex-2-enoyl-ACP + H2O | cytosol | 4.2.1.59 | - | -
EAR4M6x: 4-methyl-trans-hex-2-enoyl-ACPNAD+ oxidoreductase (A-specific) | 4-methyl-trans-hex-2-enoyl-ACP + H+ + NADH → 4-methyl-hexanoyl-ACP + NAD+ | cytosol | 1.3.1.9 | WMA_RS04395 | -
3OAS4M6: 4-methyl-hexanoyl-ACPmalonyl-[acyl-carrier-protein] C-acyltransferase (decarboxylating) | 4-methyl-hexanoyl-ACP + H+ + Malonyl-[acyl-carrier protein] → 6-methyl-3-oxo-octanoyl-ACP + acyl carrier protein + CO2 | cytosol | 2.3.1.41 | WMA_RS14130 and (WMA_RS04400 or WMA_RS14105) | -
3OAR6M8: 6-methyl-3-oxo-octanoyl-ACPNADP+ oxidoreductase | 6-methyl-3-oxo-octanoyl-ACP + H+ + NADPH ⇌ 6-methyl-3-hydroxy-octanoyl-ACP + NADP+ | cytosol | 1.1.1.100 | WMA_RS14110 | -
3HAD6M8: 6-methyl-3-hydroxy-octanoyl-ACP hydro-lyase | 6-methyl-3-hydroxy-octanoyl-ACP → 6-methyl-trans-oct-2-enoyl-ACP + H2O | cytosol | 4.2.1.59 | - | -
EAR6M8x: 6-methyl-trans-oct-2-enoyl-ACPNAD+ oxidoreductase (A-specific) | 6-methyl-trans-oct-2-enoyl-ACP + H+ + NADH → 6-methyl-octanoyl-ACP + NAD+ | cytosol | 1.3.1.9 | WMA_RS04395 | -
3OAS6M8: 6-methyl-octanoyl-ACPmalonyl-[acyl-carrier-protein] C-acyltransferase (decarboxylating) | 6-methyl-octanoyl-ACP + H+ + Malonyl-[acyl-carrier protein] → 8-methyl-3-oxo-decanoyl-ACP + acyl carrier protein + CO2 | cytosol | 2.3.1.41 | (WMA_RS04400 or WMA_RS14105) and WMA_RS14130 | -
3OAR8M10: 8-methyl-3-oxo-decanoyl-ACPNADP+ oxidoreductase | 8-methyl-3-oxo-decanoyl-ACP + H+ + NADPH ⇌ 8-methyl-3-hydroxy-decanoyl-ACP + NADP+ | cytosol | 1.1.1.100 | WMA_RS14110 | -
3HAD8M10: 8-methyl-3-hydroxy-decanoyl-ACP hydro-lyase | 8-methyl-3-hydroxy-decanoyl-ACP → 8-methyl-trans-dec-2-enoyl-ACP + H2O | cytosol | 4.2.1.59 | - | -
EAR8M10x: 8-methyl-trans-dec-2-enoyl-ACPNAD+ oxidoreductase (A-specific) | 8-methyl-trans-dec-2-enoyl-ACP + H+ + NADH → 8-methyl-decanoyl-ACP + NAD+ | cytosol | 1.3.1.9 | WMA_RS04395 | -
3OAS8M10: 8-methyl-decanoyl-ACPmalonyl-[acyl-carrier-protein] C-acyltransferase (decarboxylating) | 8-methyl-decanoyl-ACP + H+ + Malonyl-[acyl-carrier protein] → 10-methyl-3-oxo-dodecanoyl-ACP + acyl carrier protein + CO2 | cytosol | 2.3.1.41 | (WMA_RS04400 or WMA_RS14105) and WMA_RS14130 | -
3OAR10M12: 10-methyl-3-oxo-dodecanoyl-ACPNADP+ oxidoreductase | 10-methyl-3-oxo-dodecanoyl-ACP + H+ + NADPH ⇌ 10-methyl-3-hydroxy-dodecanoyl-ACP + NADP+ | cytosol | 1.1.1.100 | WMA_RS14110 | -
3HAD10M12: 10-methyl-3-hydroxy-dodecanoyl-ACP hydro-lyase | 10-methyl-3-hydroxy-dodecanoyl-ACP → 10-methyl-trans-dodec-2-enoyl-ACP + H2O | cytosol | 4.2.1.59 | - | -
EAR10M12x: 10-methyl-trans-dodec-2-enoyl-ACPNAD+ oxidoreductase (A-specific) | 10-methyl-trans-dodec-2-enoyl-ACP + H+ + NADH → 10-methyl-dodecanoyl-ACP + NAD+ | cytosol | 1.3.1.9 | WMA_RS04395 | -
3OAS10M12: 10-methyl-dodecanoyl-ACPmalonyl-[acyl-carrier-protein] C-acyltransferase (decarboxylating) | 10-methyl-dodecanoyl-ACP + H+ + Malonyl-[acyl-carrier protein] → 12-methyl-3-oxo-tetra-decanoyl-ACP + acyl carrier protein + CO2 | cytosol | 2.3.1.41 | WMA_RS14130 and (WMA_RS14105 or WMA_RS04400) | -
3OAR12M14: 12-methyl-3-oxo-tetra-decanoyl-ACPNADP+ oxidoreductase | 12-methyl-3-oxo-tetra-decanoyl-ACP + H+ + NADPH ⇌ 12-methyl-3-hydroxy-tetra-decanoyl-ACP + NADP+ | cytosol | 1.1.1.100 | WMA_RS14110 | -
3HAD12M14: 12-methyl-3-hydroxy-tetra-decanoyl-ACP hydro-lyase | 12-methyl-3-hydroxy-tetra-decanoyl-ACP → 12-methyl-trans-tetra-dec-2-enoyl-ACP + H2O | cytosol | 4.2.1.59 | - | -
EAR12M14x: 12-methyl-trans-tetra-dec-2-enoyl-ACPNAD+ oxidoreductase (A-specific) | 12-methyl-trans-tetra-dec-2-enoyl-ACP + H+ + NADH → 12-methyl-tetra-decanoyl-ACP + NAD+ | cytosol | 1.3.1.9 | WMA_RS04395 | -
3OAS12M14: 12-methyl-tetra-decanoyl-ACPmalonyl-[acyl-carrier-protein] C-acyltransferase (decarboxylating) | 12-methyl-tetra-decanoyl-ACP + H+ + Malonyl-[acyl-carrier protein] → 14-methyl-3-oxo-hexa-decanoyl-ACP + acyl carrier protein + CO2 | cytosol | 2.3.1.41 | (WMA_RS04400 or WMA_RS14105) and WMA_RS14130 | -
3OAR14M16: 14-methyl-3-oxo-hexa-decanoyl-ACPNADP+ oxidoreductase | 14-methyl-3-oxo-hexa-decanoyl-ACP + H+ + NADPH ⇌ 14-methyl-3-hydroxy-hexa-decanoyl-ACP + NADP+ | cytosol | 1.1.1.100 | WMA_RS14110 | -
3HAD14M16: 14-methyl-3-hydroxy-hexa-decanoyl-ACP hydro-lyase | 14-methyl-3-hydroxy-hexa-decanoyl-ACP → 14-methyl-trans-hexa-dec-2-enoyl-ACP + H2O | cytosol | 4.2.1.59 | - | -
EAR14M16x: 14-methyl-trans-hexa-dec-2-enoyl-ACPNAD+ oxidoreductase (A-specific) | 14-methyl-trans-hexa-dec-2-enoyl-ACP + H+ + NADH → 14-methyl-hexa-decanoyl-ACP + NAD+ | cytosol | 1.3.1.9 | WMA_RS04395 | -
EAR10M11x: 10-methyl-trans-undec-2-enoyl-ACPNAD+ oxidoreductase (A-specific) | 10-methyl-trans-undec-2-enoyl-ACP + H+ + NADH → 10-methyl-undecanoyl-ACP + NAD+ | cytosol | 1.3.1.9 | WMA_RS04395 | -
3OAS10M11: 10-methyl-undecanoyl-ACPmalonyl-[acyl-carrier-protein] C-acyltransferase (decarboxylating) | 10-methyl-undecanoyl-ACP + H+ + Malonyl-[acyl-carrier protein] → 12-methyl-3-oxo-tridecanoyl-ACP + acyl carrier protein + CO2 | cytosol | 2.3.1.41 | (WMA_RS04400 or WMA_RS14105) and WMA_RS14130 | -
3OAR12M13: 12-methyl-3-oxo-tridecanoyl-ACPNADP+ oxidoreductase | 12-methyl-3-oxo-tridecanoyl-ACP + H+ + NADPH ⇌ 12-methyl-3-hydroxy-tridecanoyl-ACP + NADP+ | cytosol | 1.1.1.100 | WMA_RS14110 | -
EAR12M13x: 12-methyl-trans-tridec-2-enoyl-ACPNAD+ oxidoreductase (A-specific) | 12-methyl-trans-tridec-2-enoyl-ACP + H+ + NADH → 12-methyl-tridecanoyl-ACP + NAD+ | cytosol | 1.3.1.9 | WMA_RS04395 | -
3OAS12M13: 12-methyl-tridecanoyl-ACPmalonyl-[acyl-carrier-protein] C-acyltransferase (decarboxylating) | 12-methyl-tridecanoyl-ACP + H+ + Malonyl-[acyl-carrier protein] → 14-methyl-3-oxo-pentadecanoyl-ACP + acyl carrier protein + CO2 | cytosol | 2.3.1.41 | (WMA_RS14105 or WMA_RS04400) and WMA_RS14130 | -
3OAR14M15: 14-methyl-3-oxo-pentadecanoyl-ACPNADP+ oxidoreductase | 14-methyl-3-oxo-pentadecanoyl-ACP + H+ + NADPH ⇌ 14-methyl-3-hydroxy-pentadecanoyl-ACP + NADP+ | cytosol | 1.1.1.100 | WMA_RS14110 | -
EAR14M15x: 14-methyl-trans-pentadec-2-enoyl-ACPNAD+ oxidoreductase (A-specific) | 14-methyl-trans-pentadec-2-enoyl-ACP + H+ + NADH → 14-methyl-pentadecanoyl-ACP + NAD+ | cytosol | 1.3.1.9 | WMA_RS04395 | -
EAR4M5x: 4-methyl-trans-pent-2-enoyl-ACPNAD+ oxidoreductase (A-specific) | 4-methyl-trans-pent-2-enoyl-ACP + H+ + NADH → 4-methyl-pentanoyl-ACP + NAD+ | cytosol | 1.3.1.9 | WMA_RS04395 | -
3OAS4M5: 4-methyl-pentanoyl-ACPmalonyl-[acyl-carrier-protein] C-acyltransferase (decarboxylating) | 4-methyl-pentanoyl-ACP + H+ + Malonyl-[acyl-carrier protein] → 6-methyl-3-oxo-heptanoyl-ACP + acyl carrier protein + CO2 | cytosol | 2.3.1.41 | WMA_RS14130 and (WMA_RS14105 or WMA_RS04400) | -
3OAR6M7: 6-methyl-3-oxo-heptanoyl-ACPNADP+ oxidoreductase | 6-methyl-3-oxo-heptanoyl-ACP + H+ + NADPH ⇌ 6-methyl-3-hydroxy-heptanoyl-ACP + NADP+ | cytosol | 1.1.1.100 | WMA_RS14110 | -
EAR6M7x: 6-methyl-trans-hept-2-enoyl-ACPNAD+ oxidoreductase (A-specific) | 6-methyl-trans-hept-2-enoyl-ACP + H+ + NADH → 6-methyl-heptanoyl-ACP + NAD+ | cytosol | 1.3.1.9 | WMA_RS04395 | -
3OAS6M7: 6-methyl-heptanoyl-ACPmalonyl-[acyl-carrier-protein] C-acyltransferase (decarboxylating) | 6-methyl-heptanoyl-ACP + H+ + Malonyl-[acyl-carrier protein] → 8-methyl-3-oxo-nonanoyl-ACP + acyl carrier protein + CO2 | cytosol | 2.3.1.41 | (WMA_RS04400 or WMA_RS14105) and WMA_RS14130 | -
3OAR8M9: 8-methyl-3-oxo-nonanoyl-ACPNADP+ oxidoreductase | 8-methyl-3-oxo-nonanoyl-ACP + H+ + NADPH ⇌ 8-methyl-3-hydroxy-nonanoyl-ACP + NADP+ | cytosol | 1.1.1.100 | WMA_RS14110 | -
EAR8M9x: 8-methyl-trans-non-2-enoyl-ACPNAD+ oxidoreductase (A-specific) | 8-methyl-trans-non-2-enoyl-ACP + H+ + NADH → 8-methyl-nonanoyl-ACP + NAD+ | cytosol | 1.3.1.9 | WMA_RS04395 | -
3OAS8M9: 8-methyl-nonanoyl-ACPmalonyl-[acyl-carrier-protein] C-acyltransferase (decarboxylating) | 8-methyl-nonanoyl-ACP + H+ + Malonyl-[acyl-carrier protein] → 10-methyl-3-oxo-undecanoyl-ACP + acyl carrier protein + CO2 | cytosol | 2.3.1.41 | WMA_RS14130 and (WMA_RS04400 or WMA_RS14105) | -
3OAR10M11: 10-methyl-3-oxo-undecanoyl-ACPNADP+ oxidoreductase | 10-methyl-3-oxo-undecanoyl-ACP + H+ + NADPH ⇌ 10-methyl-3-hydroxy-undecanoyl-ACP + NADP+ | cytosol | 1.1.1.100 | WMA_RS14110 | -
FACOAL140i: Fatty-Acid- Coenzyme A Ligase (Tetradecanoate) | ATP + CoA + tetradecanoate (n-C14:0) → AMP + Diphosphate + Tetradecanoyl-CoA (n-C14:0CoA) | cytosol | 6.2.1.3 | WMA_RS04945 | -
FACOAL160i: C160 Fatty Acid Activation | ATP + CoA + Hexadecanoate (n-C16:0) → AMP + Palmitoyl-CoA (n-C16:0CoA) + Diphosphate | cytosol | 6.2.1.3 | WMA_RS04945 | -
FACOAL161: Fatty-Acid- Coenzyme A Ligase (Hexadecenoate) | ATP + CoA + Hexadecenoate (n-C16:1) ⇌ AMP + Hexadecenoyl-CoA (n-C16:1CoA) + Diphosphate | cytosol | - | WMA_RS04945 | -
FACOAL180i: C180 Fatty Acid Activation | ATP + CoA + octadecanoate (n-C18:0) → AMP + Diphosphate + Stearoyl-CoA (n-C18:0CoA) | cytosol | 6.2.1.3 | WMA_RS04945 | -
FACOAL181i: C181 Fatty Acid Activation | ATP + CoA + octadecenoate (n-C18:1) → AMP + Octadecenoyl-CoA (n-C18:1CoA) + Diphosphate | cytosol | 6.2.1.3 | WMA_RS04945 | -
FACOALAI15: fatty-acid--CoA ligase (ANTEISO15) | ATP + CoA + Fatty acid (Anteiso-C15:0) ⇌ fa4coa,Anteiso-C15:0 CoA Anteisopentadecanoyl-CoA + AMP + Diphosphate | cytosol | 6.2.1.3 | WMA_RS04945 | -
FACOALAI17: fatty-acid--CoA ligase (ANTEISO17) | ATP + CoA + Fatty acid (Anteiso-C17:0) ⇌ fa12coa,Anteiso-C17:0 CoA Anteisoheptadecanoyl-CoA + AMP + Diphosphate | cytosol | 6.2.1.3 | WMA_RS04945 | -
FACOALI14: fatty-acid--CoA ligase (ISO14) | ATP + CoA + Fatty acid (Iso-C14:0) ⇌ AMP + fa1coa,Iso-C14:0 CoA Isotetradecanoyl-CoA + Diphosphate | cytosol | 6.2.1.3 | WMA_RS04945 | -
FACOALI15: fatty-acid--CoA ligase (ISO15) | ATP + CoA + Fatty acid (Iso-C15:0) ⇌ AMP + fa3coa,Iso-C15:0 CoA Isopentadecanoyl-CoA + Diphosphate | cytosol | 6.2.1.3 | WMA_RS04945 | -
FACOALI16: fatty-acid--CoA ligase (ISO16) | ATP + CoA + Fatty acid (iso-C16:0) ⇌ AMP + fa6coa,Iso-C16:0 CoA Isohexadecanoyl-CoA + Diphosphate | cytosol | 6.2.1.3 | WMA_RS04945 | -
FACOALI17: fatty-acid--CoA ligase (ISO17) | ATP + CoA + Fatty acid (Iso-C17:0) ⇌ AMP + fa11coa, Iso-C17:0 CoA Isoheptadecanoyl-CoA + Diphosphate | cytosol | 6.2.1.3 | WMA_RS04945 | -
KAS14: beta-ketoacyl-ACP synthase | Acetyl-ACP + H+ + Malonyl-[acyl-carrier protein] → acyl carrier protein + Acetoacetyl-ACP + CO2 | cytosol | 2.3.1.41 | (WMA_RS04400 or WMA_RS14105) and WMA_RS14130 | -
3OAR40: 3-oxoacyl-[acyl-carrier-protein] reductase (n-C4:0) | Acetoacetyl-ACP + H+ + NADPH ⇌ (3R)-3-Hydroxyacyl-[acyl-carrier protein] + NADP+ | cytosol | 1.1.1.100 | WMA_RS14110 | -
3HAD40: 3-hydroxyacyl-[acyl-carrier-protein] dehydratase (n-C4:0) | (3R)-3-Hydroxyacyl-[acyl-carrier protein] → But-2-enoyl-[acyl-carrier protein] + H2O | cytosol | 4.2.1.59 | - | -
EAR40x: enoyl-[acyl-carrier-protein] reductase (NADH) (n-C4:0) | But-2-enoyl-[acyl-carrier protein] + H+ + NADH → Butyryl-ACP (n-C4:0ACP) + NAD+ | cytosol | 1.3.1.9 | WMA_RS04395 | -
3OAS60: 3-oxoacyl-[acyl-carrier-protein] synthase (n-C6:0) | Butyryl-ACP (n-C4:0ACP) + H+ + Malonyl-[acyl-carrier protein] → 3-Oxohexanoyl-[acyl-carrier protein] + acyl carrier protein + CO2 | cytosol | 2.3.1.41 | WMA_RS14130 and (WMA_RS14105 or WMA_RS04400) | -
3OAR60: 3-oxoacyl-[acyl-carrier-protein] reductase (n-C6:0) | 3-Oxohexanoyl-[acyl-carrier protein] + H+ + NADPH ⇌ (R)-3-Hydroxyhexanoyl-[acyl-carrier protein] + NADP+ | cytosol | 1.1.1.100 | WMA_RS14110 | -
3HAD60: 3-hydroxyacyl-[acyl-carrier-protein] dehydratase (n-C6:0) | (R)-3-Hydroxyhexanoyl-[acyl-carrier protein] → H2O + trans-Hex-2-enoyl-[acyl-carrier protein] | cytosol | 4.2.1.59 | - | -
EAR60x: enoyl-[acyl-carrier-protein] reductase (NADH) (n-C6:0) | H+ + NADH + trans-Hex-2-enoyl-[acyl-carrier protein] → Hexanoyl-ACP (n-C6:0ACP) + NAD+ | cytosol | 1.3.1.9 | WMA_RS04395 | -
3OAS80: 3-oxoacyl-[acyl-carrier-protein] synthase (n-C8:0) | H+ + Hexanoyl-ACP (n-C6:0ACP) + Malonyl-[acyl-carrier protein] → 3-Oxooctanoyl-[acyl-carrier protein] + acyl carrier protein + CO2 | cytosol | 2.3.1.41 | WMA_RS14130 and (WMA_RS04400 or WMA_RS14105) | -
3OAR80: 3-oxoacyl-[acyl-carrier-protein] reductase (n-C8:0) | 3-Oxooctanoyl-[acyl-carrier protein] + H+ + NADPH ⇌ (R)-3-Hydroxyoctanoyl-[acyl-carrier protein] + NADP+ | cytosol | 1.1.1.100 | WMA_RS14110 | -
3HAD80: 3-hydroxyacyl-[acyl-carrier-protein] dehydratase (n-C8:0) | (R)-3-Hydroxyoctanoyl-[acyl-carrier protein] → H2O + trans-Oct-2-enoyl-[acyl-carrier protein] | cytosol | 4.2.1.59 | - | -
EAR80x: enoyl-[acyl-carrier-protein] reductase (NADH) (n-C8:0) | H+ + NADH + trans-Oct-2-enoyl-[acyl-carrier protein] → NAD+ + Octanoyl-ACP (n-C8:0ACP) | cytosol | 1.3.1.9 | WMA_RS04395 | -
3OAS100: 3-oxoacyl-[acyl-carrier-protein] synthase (n-C10:0) | H+ + Malonyl-[acyl-carrier protein] + Octanoyl-ACP (n-C8:0ACP) → 3-Oxodecanoyl-[acyl-carrier protein] + acyl carrier protein + CO2 | cytosol | 2.3.1.41 | (WMA_RS14105 or WMA_RS04400) and WMA_RS14130 | -
3OAR100: 3-oxoacyl-[acyl-carrier-protein] reductase (n-C10:0) | 3-Oxodecanoyl-[acyl-carrier protein] + H+ + NADPH ⇌ (R)-3-Hydroxydecanoyl-[acyl-carrier protein] + NADP+ | cytosol | 1.1.1.100 | WMA_RS14110 | -
3HAD100: 3-hydroxyacyl-[acyl-carrier-protein] dehydratase (n-C10:0) | (R)-3-Hydroxydecanoyl-[acyl-carrier protein] → H2O + trans-Dec-2-enoyl-[acyl-carrier protein] | cytosol | 4.2.1.59 | - | -
EAR100x: enoyl-[acyl-carrier-protein] reductase (NADH) (n-C10:0) | H+ + NADH + trans-Dec-2-enoyl-[acyl-carrier protein] → Decanoyl-ACP (n-C10:0ACP) + NAD+ | cytosol | 1.3.1.9 | WMA_RS04395 | -
3OAS120: 3-oxoacyl-[acyl-carrier-protein] synthase (n-C12:0) | Decanoyl-ACP (n-C10:0ACP) + H+ + Malonyl-[acyl-carrier protein] → 3-Oxododecanoyl-[acyl-carrier protein] + acyl carrier protein + CO2 | cytosol | 2.3.1.41 | (WMA_RS14105 or WMA_RS04400) and WMA_RS14130 | -
3OAR120: 3-oxoacyl-[acyl-carrier-protein] reductase (n-C12:0) | 3-Oxododecanoyl-[acyl-carrier protein] + H+ + NADPH ⇌ (R)-3-Hydroxydodecanoyl-[acyl-carrier protein] + NADP+ | cytosol | 1.1.1.100 | WMA_RS14110 | -
3HAD120: 3-hydroxyacyl-[acyl-carrier-protein] dehydratase (n-C12:0) | (R)-3-Hydroxydodecanoyl-[acyl-carrier protein] → H2O + trans-Dodec-2-enoyl-[acyl-carrier protein] | cytosol | 4.2.1.59 | - | -
EAR120x: enoyl-[acyl-carrier-protein] reductase (NADH) (n-C12:0) | H+ + NADH + trans-Dodec-2-enoyl-[acyl-carrier protein] → Dodecanoyl-ACP (n-C12:0ACP) + NAD+ | cytosol | 1.3.1.9 | WMA_RS04395 | -
3OAS140: 3-oxoacyl-[acyl-carrier-protein] synthase (n-C14:0) | Dodecanoyl-ACP (n-C12:0ACP) + H+ + Malonyl-[acyl-carrier protein] → 3-Oxotetradecanoyl-[acyl-carrier protein] + acyl carrier protein + CO2 | cytosol | 2.3.1.41 | (WMA_RS14105 or WMA_RS04400) and WMA_RS14130 | -
3OAR140: 3-oxoacyl-[acyl-carrier-protein] reductase (n-C14:0) | 3-Oxotetradecanoyl-[acyl-carrier protein] + H+ + NADPH ⇌ (R)-3-Hydroxytetradecanoyl-[acyl-carrier protein] + NADP+ | cytosol | 1.1.1.100 | WMA_RS14110 | -
3HAD140: 3-hydroxyacyl-[acyl-carrier-protein] dehydratase (n-C14:0) | (R)-3-Hydroxytetradecanoyl-[acyl-carrier protein] → H2O + trans-Tetradec-2-enoyl-[acyl-carrier protein] | cytosol | 4.2.1.59 | - | -
EAR140x: enoyl-[acyl-carrier-protein] reductase (NADH) (n-C14:0) | H+ + NADH + trans-Tetradec-2-enoyl-[acyl-carrier protein] → Myristoyl-ACP (n-C14:0ACP) + NAD+ | cytosol | 1.3.1.9 | WMA_RS04395 | -
3OAS160: 3-oxoacyl-[acyl-carrier-protein] synthase (n-C16:0) | H+ + Malonyl-[acyl-carrier protein] + Myristoyl-ACP (n-C14:0ACP) → 3-Oxohexadecanoyl-[acyl-carrier protein] + acyl carrier protein + CO2 | cytosol | 2.3.1.41 | (WMA_RS04400 or WMA_RS14105) and WMA_RS14130 | -
3OAR160: 3-oxoacyl-[acyl-carrier-protein] reductase (n-C16:0) | 3-Oxohexadecanoyl-[acyl-carrier protein] + H+ + NADPH ⇌ R-3-hydroxypalmitoyl-[acyl-carrier protein] + NADP+ | cytosol | 1.1.1.100 | WMA_RS14110 | -
3HAD160: 3-hydroxyacyl-[acyl-carrier-protein] dehydratase (n-C16:0) | R-3-hydroxypalmitoyl-[acyl-carrier protein] → H2O + trans-Hexadec-2-enoyl-[acyl-carrier protein] | cytosol | 4.2.1.59 | - | -
EAR160x: enoyl-[acyl-carrier-protein] reductase (NADH) (n-C16:0) | H+ + NADH + trans-Hexadec-2-enoyl-[acyl-carrier protein] → NAD+ + Palmitoyl-ACP (n-C16:0ACP) | cytosol | 1.3.1.9 | WMA_RS04395 | -
3OAS180: 3-oxoacyl-[acyl-carrier-protein] synthase (n-C18:0) | H+ + Malonyl-[acyl-carrier protein] + Palmitoyl-ACP (n-C16:0ACP) → 3-Oxooctadecanoyl-[acyl-carrier protein] + acyl carrier protein + CO2 | cytosol | 2.3.1.41 | WMA_RS14130 and (WMA_RS04400 or WMA_RS14105) | -
3OAR180: 3-oxoacyl-[acyl-carrier-protein] reductase (n-C18:0) | 3-Oxooctadecanoyl-[acyl-carrier protein] + H+ + NADPH ⇌ (R)-3-Hydroxyoctadecanoyl-[acyl-carrier protein] + NADP+ | cytosol | 1.1.1.100 | WMA_RS14110 | -
3HAD180: 3-hydroxyacyl-[acyl-carrier-protein] dehydratase (n-C18:0) | (R)-3-Hydroxyoctadecanoyl-[acyl-carrier protein] → H2O + trans-octadec-2-enoyl-[acyl-carrier protein] | cytosol | 4.2.1.59 | - | -
EAR180x: enoyl-[acyl-carrier-protein] reductase (NADH) (n-C18:0) | H+ + NADH + trans-octadec-2-enoyl-[acyl-carrier protein] → NAD+ + Octadecanoyl-ACP (n-C18:0ACP) | cytosol | 1.3.1.9 | WMA_RS04395 | -

Genes: WMA_RS14110, WMA_RS14105, WMA_RS04400, WMA_RS14130, WMA_RS04395, WMA_RS04945